One subsystem of Burkholderia.gladioli_17_model (LanCong07/maize), a genome-scale metabolic model of Burkholderia gladioli: 5 reactions and 2 genes.
The model file names no subsystems; reactions are grouped by the subsystem or pathway that their identifiers have in BiGG, VMH, KEGG or MetaCyc, so a group may be only a fragment of its pathway.

- ATP + Maltose ⇌ ADP + H+ + Alpha-maltose 1-phosphate in the cytosol. RXN-12960, encoded by bin2_SPAdes_re_assembly_contigs_fa_43.
- 2 Alpha-maltose 1-phosphate → Glycogen 4 units linear glucan + 2 Phosphate in the cytosol. Maltosyltransferase  4 units specific, no gene assigned.
- Glycogen 4 units linear glucan → Branching glycogen 4 units in the cytosol. 1 4 alpha glucan branching enzyme  glyg4n   bglyg4n, no gene assigned.
- Branching glycogen 4 units → Glycogen 4 units linear glucan in the cytosol. Glycogen debranching enzyme  bglyg4n   glyg4n, encoded by bin2_SPAdes_re_assembly_contigs_fa_81.
- Branching glycogen 4 units + H2O → Maltotetraose in the cytosol. Isoamylase, encoded by bin2_SPAdes_re_assembly_contigs_fa_81.

Subsystem: Starch and sucrose metabolism